filtered-Reactions.tbl (DriesClose/Validation-PaRMMoSaHN): cis-genanyl-CoA degradation
Organism: an organism or community that the file does not name
3 reactions.

reaction | equation | compartment | EC | gene rule | PMID
rxn00175_c0: Acetate:CoA ligase (AMP-forming) | ATP + CoA + Acetate → PPi + H+ + AMP + Acetyl-CoA | cytosol | 6.2.1.1 | - | -
rxn00226_c0: ATP:acetate adenylyltransferase | ATP + Acetate → PPi + Acetyl adenylate | cytosol | 6.2.1.1 | - | -
rxn00176_c0: acetyl adenylate:CoA acetyltransferase | CoA + Acetyl adenylate → H+ + AMP + Acetyl-CoA | cytosol | 6.2.1.1 | - | -